Biosynthesis of type II polyketide products in Shewanella piezotolerans (strain WP3 / JCM 13877)
Subsystem of Path2Models BMID000000140839, a genome-scale metabolic model of Shewanella piezotolerans (strain WP3 / JCM 13877). It holds 1 reaction and 2 genes.
The model assigns no subsystems; reactions are grouped by the KEGG pathway of their KEGG reaction, so a group may be only a fragment of its pathway. Arrows are two-way because the pipeline did not curate directions.

1. FMNH2:NAD+ oxidoreductase, EC 1.5.1.-, 1.5.1.29, 1.5.1.39, 1.5.1.41, 1.5.1.42
   2 H(+) + NADH(2-) + flavin mononucleotide <-> FMNH2 + NAD(+)  (intracellular)
   Genes: swp_4642 or MetaCyc_GH6V_1043_MONOMER

Genes: swp_4642, MetaCyc_GH6V_1043_MONOMER